A KEGG organism pathway
Organism: Yoonia phaeophyticola (Prokaryotes > Bacteria > Alphaproteobacteria > Yoonia)
The steps and any description are KEGG's general ones. This genome's genes are matched to them by orthology.

Reaction sequence 1:
Step 1: Pyruvate => (S)-2-Acetolactate. (S)-2-Acetolactate + CO2 <=> 2 Pyruvate (R00226, EC 2.2.1.6). Catalysed by acetolactate synthase I/II/III large subunit: AABB29_07225, AABB29_15225; acetolactate synthase I/III small subunit: ilvN (AABB29_15235).
Step 2: (S)-2-Acetolactate <=> 3-Hydroxy-3-methyl-2-oxobutanoic acid (R05071, EC 1.1.1.86). Catalysed by ketol-acid reductoisomerase: ilvC (AABB29_14590).
Step 3: 3-Hydroxy-3-methyl-2-oxobutanoic acid => (R)-2,3-Dihydroxy-3-methylbutanoate. (R)-2,3-Dihydroxy-3-methylbutanoate + NADP+ <=> 3-Hydroxy-3-methyl-2-oxobutanoic acid + NADPH + H+ (R04440, EC 1.1.1.86). Catalysed by ketol-acid reductoisomerase: ilvC.
* Alternative to steps 2-3: (S)-2-Acetolactate => (R)-2,3-Dihydroxy-3-methylbutanoate. (R)-2,3-Dihydroxy-3-methylbutanoate + NADP+ <=> (S)-2-Acetolactate + NADPH + H+ (R04439, EC 1.1.1.86). Catalysed by ketol-acid reductoisomerase: ilvC.
Step 4: (R)-2,3-Dihydroxy-3-methylbutanoate => 3-Methyl-2-oxobutanoic acid. (R)-2,3-Dihydroxy-3-methylbutanoate <=> 3-Methyl-2-oxobutanoic acid + H2O (R04441, EC 4.2.1.9). Catalysed by dihydroxy-acid dehydratase: ilvD (AABB29_00645).
Step 5: 3-Methyl-2-oxobutanoic acid <=> L-Valine. L-Valine + 2-Oxoglutarate <=> 3-Methyl-2-oxobutanoic acid + L-Glutamate (R01214, EC 2.6.1.42). Catalysed by branched-chain amino acid aminotransferase: AABB29_04655, AABB29_15985.
Step 6: New starting compound: 2-Oxobutanoate => (S)-2-Aceto-2-hydroxybutanoate. Pyruvate + 2-Oxobutanoate <=> (S)-2-Aceto-2-hydroxybutanoate + CO2 (R08648, EC 2.2.1.6). Catalysed by acetolactate synthase I/II/III large subunit: AABB29_07225, AABB29_15225; acetolactate synthase I/III small subunit: ilvN.
Step 7: (S)-2-Aceto-2-hydroxybutanoate <=> (R)-3-Hydroxy-3-methyl-2-oxopentanoate (R05069, EC 1.1.1.86). Catalysed by ketol-acid reductoisomerase: ilvC.
Step 8: (R)-3-Hydroxy-3-methyl-2-oxopentanoate => (R)-2,3-Dihydroxy-3-methylpentanoate. (R)-2,3-Dihydroxy-3-methylpentanoate + NADP+ <=> (R)-3-Hydroxy-3-methyl-2-oxopentanoate + NADPH + H+ (R05068, EC 1.1.1.86). Catalysed by ketol-acid reductoisomerase: ilvC.
Step 9: (R)-2,3-Dihydroxy-3-methylpentanoate => (S)-3-Methyl-2-oxopentanoic acid. (R)-2,3-Dihydroxy-3-methylpentanoate <=> (S)-3-Methyl-2-oxopentanoic acid + H2O (R05070, EC 4.2.1.9). Catalysed by dihydroxy-acid dehydratase: ilvD.
Step 10: (S)-3-Methyl-2-oxopentanoic acid <=> L-Isoleucine. L-Isoleucine + 2-Oxoglutarate <=> (S)-3-Methyl-2-oxopentanoic acid + L-Glutamate (R02199, EC 2.6.1.42). Catalysed by branched-chain amino acid aminotransferase: AABB29_04655, AABB29_15985.

Reaction sequence 2:
Step 1: L-Aspartate => 4-Phospho-L-aspartate. ATP + L-Aspartate <=> ADP + 4-Phospho-L-aspartate (R00480, EC 2.7.2.4). Catalysed by aspartate kinase: AABB29_19215.
Step 2: 4-Phospho-L-aspartate => L-Aspartate 4-semialdehyde. L-Aspartate 4-semialdehyde + Orthophosphate + NADP+ <=> 4-Phospho-L-aspartate + NADPH + H+ (R02291, EC 1.2.1.11). Catalysed by aspartate-semialdehyde dehydrogenase: AABB29_03595, AABB29_09675.
Step 3: L-Aspartate 4-semialdehyde => (2S,4S)-4-Hydroxy-2,3,4,5-tetrahydrodipicolinate. L-Aspartate 4-semialdehyde + Pyruvate <=> (2S,4S)-4-Hydroxy-2,3,4,5-tetrahydrodipicolinate + H2O (R10147, EC 4.3.3.7). Catalysed by 4-hydroxy-tetrahydrodipicolinate synthase: dapA (AABB29_05080).
Step 4: (2S,4S)-4-Hydroxy-2,3,4,5-tetrahydrodipicolinate => 2,3,4,5-Tetrahydrodipicolinate. 2,3,4,5-Tetrahydrodipicolinate + NAD+ + H2O <=> (2S,4S)-4-Hydroxy-2,3,4,5-tetrahydrodipicolinate + NADH + H+ (R04198, EC 1.17.1.8). Catalysed by 4-hydroxy-tetrahydrodipicolinate reductase: dapB (AABB29_02425). Alternatively: 2,3,4,5-Tetrahydrodipicolinate + NADP+ + H2O <=> (2S,4S)-4-Hydroxy-2,3,4,5-tetrahydrodipicolinate + NADPH + H+ (R04199, EC 1.17.1.8). Catalysed by 4-hydroxy-tetrahydrodipicolinate reductase: dapB.
Step 5: 2,3,4,5-Tetrahydrodipicolinate => N-Succinyl-2-L-amino-6-oxoheptanedioate. Succinyl-CoA + 2,3,4,5-Tetrahydrodipicolinate + H2O <=> CoA + N-Succinyl-2-L-amino-6-oxoheptanedioate (R04365, EC 2.3.1.117). Catalysed by 2,3,4,5-tetrahydropyridine-2,6-dicarboxylate N-succinyltransferase: dapD (AABB29_06795).
Step 6: N-Succinyl-2-L-amino-6-oxoheptanedioate => N-Succinyl-LL-2,6-diaminoheptanedioate. N-Succinyl-LL-2,6-diaminoheptanedioate + 2-Oxoglutarate <=> N-Succinyl-2-L-amino-6-oxoheptanedioate + L-Glutamate (R04475, EC 2.6.1.17). Catalysed by acetylornithine/N-succinyldiaminopimelate aminotransferase: AABB29_09690.
Step 7: N-Succinyl-LL-2,6-diaminoheptanedioate => LL-2,6-Diaminoheptanedioate. N-Succinyl-LL-2,6-diaminoheptanedioate + H2O <=> Succinate + LL-2,6-Diaminoheptanedioate (R02734, EC 3.5.1.18). Catalysed by succinyl-diaminopimelate desuccinylase: AABB29_03465, dapE (AABB29_06820).
Step 8: LL-2,6-Diaminoheptanedioate <=> meso-2,6-Diaminoheptanedioate (R02735, EC 5.1.1.7). Catalysed by diaminopimelate epimerase: dapF (AABB29_19850).
Step 9: meso-2,6-Diaminoheptanedioate => L-Lysine. meso-2,6-Diaminoheptanedioate <=> L-Lysine + CO2 (R00451, EC 4.1.1.20). Catalysed by diaminopimelate decarboxylase: lysA (AABB29_05210).

Reaction sequence 3:
Step 1: Phosphoenolpyruvate + D-Erythrose 4-phosphate => 2-Dehydro-3-deoxy-D-arabino-heptonate 7-phosphate. Phosphoenolpyruvate + D-Erythrose 4-phosphate + H2O <=> 2-Dehydro-3-deoxy-D-arabino-heptonate 7-phosphate + Orthophosphate (R01826, EC 2.5.1.54). Catalysed by 3-deoxy-7-phosphoheptulonate synthase: AABB29_13825.
Step 2: 2-Dehydro-3-deoxy-D-arabino-heptonate 7-phosphate => 3-Dehydroquinate. 2-Dehydro-3-deoxy-D-arabino-heptonate 7-phosphate <=> 3-Dehydroquinate + Orthophosphate (R03083, EC 4.2.3.4). Catalysed by 3-dehydroquinate synthase: aroB (AABB29_11785).
Step 3: 3-Dehydroquinate => 3-Dehydroshikimate. 3-Dehydroquinate <=> 3-Dehydroshikimate + H2O (R03084, EC 4.2.1.10). Catalysed by 3-dehydroquinate dehydratase II: aroQ (AABB29_12750).
Step 4: 3-Dehydroshikimate => Shikimate. Shikimate + NADP+ <=> 3-Dehydroshikimate + NADPH + H+ (R02413, EC 1.1.1.25). Catalysed by shikimate dehydrogenase: AABB29_03035.
Step 5: Shikimate => Shikimate 3-phosphate. ATP + Shikimate <=> ADP + Shikimate 3-phosphate (R02412, EC 2.7.1.71). Catalysed by shikimate kinase: AABB29_11780.
Step 6: Shikimate 3-phosphate => 5-O-(1-Carboxyvinyl)-3-phosphoshikimate. Phosphoenolpyruvate + Shikimate 3-phosphate <=> Orthophosphate + 5-O-(1-Carboxyvinyl)-3-phosphoshikimate (R03460, EC 2.5.1.19). Catalysed by 3-phosphoshikimate 1-carboxyvinyltransferase: aroA (AABB29_17905).
Step 7: 5-O-(1-Carboxyvinyl)-3-phosphoshikimate => Chorismate. 5-O-(1-Carboxyvinyl)-3-phosphoshikimate <=> Chorismate + Orthophosphate (R01714, EC 4.2.3.5). Catalysed by chorismate synthase: aroC (AABB29_19790).

Reaction sequence 4:
Step 1: Chorismate => Anthranilate. Chorismate + Ammonia <=> Anthranilate + Pyruvate + H2O (R00985, EC 4.1.3.27). Catalysed by anthranilate synthase component I: trpE (AABB29_14490); anthranilate synthase component II: AABB29_12610. Alternatively: Chorismate + L-Glutamine <=> Anthranilate + Pyruvate + L-Glutamate (R00986, EC 4.1.3.27). Catalysed by anthranilate synthase component I: trpE; anthranilate synthase component II: AABB29_12610.
Step 2: Anthranilate => N-(5-Phospho-D-ribosyl)anthranilate. N-(5-Phospho-D-ribosyl)anthranilate + Diphosphate <=> Anthranilate + 5-Phospho-alpha-D-ribose 1-diphosphate (R01073, EC 2.4.2.18). Catalysed by anthranilate phosphoribosyltransferase: trpD (AABB29_12605).
Step 3: N-(5-Phospho-D-ribosyl)anthranilate <=> 1-(2-Carboxyphenylamino)-1-deoxy-D-ribulose 5-phosphate (R03509, EC 5.3.1.24). Catalysed by phosphoribosylanthranilate isomerase: AABB29_08070.
Step 4: 1-(2-Carboxyphenylamino)-1-deoxy-D-ribulose 5-phosphate => Indoleglycerol phosphate. 1-(2-Carboxyphenylamino)-1-deoxy-D-ribulose 5-phosphate <=> Indoleglycerol phosphate + CO2 + H2O (R03508, EC 4.1.1.48). Catalysed by indole-3-glycerol phosphate synthase: trpC (AABB29_12595).
Step 5: Indoleglycerol phosphate => L-Tryptophan. L-Serine + Indoleglycerol phosphate <=> L-Tryptophan + D-Glyceraldehyde 3-phosphate + H2O (R02722, EC 4.2.1.20). Catalysed by tryptophan synthase alpha chain: trpA (AABB29_08180); tryptophan synthase beta chain: trpB (AABB29_08075).

Reaction sequence 5:
Step 1: L-Glutamate => N-Acetyl-L-glutamate. Acetyl-CoA + L-Glutamate <=> CoA + N-Acetyl-L-glutamate (R00259, EC 2.3.1.1). Catalysed by glutamate N-acetyltransferase / amino-acid N-acetyltransferase: argJ (AABB29_02755).
Step 2: N-Acetyl-L-glutamate => N-Acetyl-L-glutamate 5-phosphate. ATP + N-Acetyl-L-glutamate <=> ADP + N-Acetyl-L-glutamate 5-phosphate (R02649, EC 2.7.2.8). Catalysed by acetylglutamate kinase: argB (AABB29_06490).
Step 3: N-Acetyl-L-glutamate 5-phosphate => N-Acetyl-L-glutamate 5-semialdehyde. N-Acetyl-L-glutamate 5-semialdehyde + Orthophosphate + NADP+ <=> N-Acetyl-L-glutamate 5-phosphate + NADPH + H+ (R03443, EC 1.2.1.38). Catalysed by N-acetyl-gamma-glutamyl-phosphate reductase: argC (AABB29_12505).
Step 4: N-Acetyl-L-glutamate 5-semialdehyde => N-Acetylornithine. N-Acetylornithine + 2-Oxoglutarate <=> N-Acetyl-L-glutamate 5-semialdehyde + L-Glutamate (R02283, EC 2.6.1.11). Catalysed by acetylornithine/N-succinyldiaminopimelate aminotransferase: AABB29_09690.
Step 5: N-Acetylornithine => L-Ornithine. N-Acetylornithine + H2O <=> Acetate + L-Ornithine (R00669, EC 3.5.1.16). Catalysed by acetylornithine deacetylase: argE (AABB29_17605). Alternatively: N-Acetylornithine + L-Glutamate <=> L-Ornithine + N-Acetyl-L-glutamate (R02282, EC 2.3.1.35). Catalysed by glutamate N-acetyltransferase / amino-acid N-acetyltransferase: argJ.

Reaction sequence 6:
Step 1: Glycerone phosphate <=> D-Glyceraldehyde 3-phosphate. D-Glyceraldehyde 3-phosphate <=> Glycerone phosphate (R01015, EC 5.3.1.1). Catalysed by triosephosphate isomerase (TIM): tpiA (AABB29_12120).
Step 2: D-Glyceraldehyde 3-phosphate <=> 3-Phospho-D-glyceroyl phosphate. D-Glyceraldehyde 3-phosphate + Orthophosphate + NAD+ <=> 3-Phospho-D-glyceroyl phosphate + NADH + H+ (R01061, EC 1.2.1.12). Catalysed by glyceraldehyde 3-phosphate dehydrogenase (phosphorylating): gap (AABB29_12420), AABB29_19655.
Step 3: 3-Phospho-D-glyceroyl phosphate <=> 3-Phospho-D-glycerate. ATP + 3-Phospho-D-glycerate <=> ADP + 3-Phospho-D-glyceroyl phosphate (R01512, EC 2.7.2.3). Catalysed by phosphoglycerate kinase: pgk (AABB29_15265).
Step 4: 3-Phospho-D-glycerate <=> 2-Phospho-D-glycerate. 2-Phospho-D-glycerate <=> 3-Phospho-D-glycerate (R01518, EC 5.4.2.12). Catalysed by 2,3-bisphosphoglycerate-independent phosphoglycerate mutase: gpmI (AABB29_05655).
Step 5: 2-Phospho-D-glycerate <=> Phosphoenolpyruvate. 2-Phospho-D-glycerate <=> Phosphoenolpyruvate + H2O (R00658, EC 4.2.1.11). Catalysed by enolase 1/2/3: eno (AABB29_11330).
Step 6: Phosphoenolpyruvate => Pyruvate. ATP + Pyruvate <=> ADP + Phosphoenolpyruvate (R00200, EC 2.7.1.40). Catalysed by pyruvate kinase: pyk (AABB29_07965).

Reaction sequence 7:
Step 1: D-Fructose 6-phosphate + D-Glyceraldehyde 3-phosphate <=> D-Erythrose 4-phosphate + D-Xylulose 5-phosphate (R01067, EC 2.2.1.1). Catalysed by transketolase: tkt (AABB29_12435).
Step 2: D-Erythrose 4-phosphate + D-Fructose 6-phosphate <=> Sedoheptulose 7-phosphate + D-Glyceraldehyde 3-phosphate. Sedoheptulose 7-phosphate + D-Glyceraldehyde 3-phosphate <=> D-Erythrose 4-phosphate + D-Fructose 6-phosphate (R08575, EC 2.2.1.2). Catalysed by transaldolase: fsa (AABB29_17140).
Step 3: Sedoheptulose 7-phosphate + D-Glyceraldehyde 3-phosphate <=> D-Ribose 5-phosphate + D-Xylulose 5-phosphate (R01641, EC 2.2.1.1). Catalysed by transketolase: tkt.
Step 4: D-Xylulose 5-phosphate <=> D-Ribulose 5-phosphate. D-Ribulose 5-phosphate <=> D-Xylulose 5-phosphate (R01529, EC 5.1.3.1). Catalysed by ribulose-phosphate 3-epimerase: rpe (AABB29_07625).
Step 5: D-Ribulose 5-phosphate <=> D-Ribose 5-phosphate. D-Ribose 5-phosphate <=> D-Ribulose 5-phosphate (R01056, EC 5.3.1.6). Catalysed by ribose 5-phosphate isomerase A: rpiA (AABB29_10685).

Reaction sequence 8:
Step 1: 3-Phospho-D-glycerate <=> 3-Phosphonooxypyruvate. 3-Phospho-D-glycerate + NAD+ <=> 3-Phosphonooxypyruvate + NADH + H+ (R01513, EC 1.1.1.95). Catalysed by D-3-phosphoglycerate dehydrogenase / 2-oxoglutarate reductase: serA (AABB29_07290).
Step 2: 3-Phosphonooxypyruvate <=> O-Phospho-L-serine. O-Phospho-L-serine + 2-Oxoglutarate <=> 3-Phosphonooxypyruvate + L-Glutamate (R04173, EC 2.6.1.52). Catalysed by phosphoserine aminotransferase: AABB29_07295.
Step 3: O-Phospho-L-serine => L-Serine. O-Phospho-L-serine + H2O <=> L-Serine + Orthophosphate (R00582, EC 3.1.3.3). Catalysed by phosphoserine phosphatase: serB (AABB29_06965).

Reaction sequence 9:
Step 1: Oxaloacetate + Acetyl-CoA => Citrate. Citrate + CoA <=> Acetyl-CoA + H2O + Oxaloacetate (R00351, EC 2.3.3.1). Catalysed by citrate synthase: AABB29_12565.
Step 2: Citrate => Isocitrate. Citrate <=> cis-Aconitate + H2O (R01325, EC 4.2.1.3). Catalysed by aconitate hydratase 2 / 2-methylisocitrate dehydratase: AABB29_00400; aconitate hydratase A / 2-methylisocitrate dehydratase: acnA (AABB29_15550). Then: Isocitrate <=> cis-Aconitate + H2O (R01900, EC 4.2.1.3). Catalysed by aconitate hydratase 2 / 2-methylisocitrate dehydratase: AABB29_00400; aconitate hydratase A / 2-methylisocitrate dehydratase: acnA. Alternatively: Citrate <=> Isocitrate (R01324, EC 4.2.1.3). Catalysed by aconitate hydratase 2 / 2-methylisocitrate dehydratase: AABB29_00400; aconitate hydratase A / 2-methylisocitrate dehydratase: acnA.
Step 3: Isocitrate => 2-Oxoglutarate. Isocitrate + NADP+ <=> Oxalosuccinate + NADPH + H+ (R01899, EC 1.1.1.42). Catalysed by isocitrate dehydrogenase: AABB29_13435. Then: Oxalosuccinate <=> 2-Oxoglutarate + CO2 (R00268, EC 1.1.1.42). Catalysed by isocitrate dehydrogenase: AABB29_13435. Alternatively: Isocitrate + NADP+ <=> 2-Oxoglutarate + CO2 + NADPH + H+ (R00267, EC 1.1.1.42). Catalysed by isocitrate dehydrogenase: AABB29_13435.

Reaction sequence 10:
Step 1: L-Glutamate => L-Glutamyl 5-phosphate. ATP + L-Glutamate <=> ADP + L-Glutamyl 5-phosphate (R00239, EC 2.7.2.11). Catalysed by glutamate 5-kinase: proB (AABB29_14090).
Step 2: L-Glutamyl 5-phosphate => L-Glutamate 5-semialdehyde. L-Glutamate 5-semialdehyde + Orthophosphate + NADP+ <=> L-Glutamyl 5-phosphate + NADPH + H+ (R03313, EC 1.2.1.41). Catalysed by glutamate-5-semialdehyde dehydrogenase: AABB29_14085.
Step 3: L-Glutamate 5-semialdehyde => (S)-1-Pyrroline-5-carboxylate. L-Glutamate 5-semialdehyde <=> (S)-1-Pyrroline-5-carboxylate + H2O (R03314). Non-enzymatic.
Step 4: (S)-1-Pyrroline-5-carboxylate => L-Proline. L-Proline + NADP+ <=> (S)-1-Pyrroline-5-carboxylate + NADPH + H+ (R01251, EC 1.5.1.2). Catalysed by pyrroline-5-carboxylate reductase: proC (AABB29_09350).

Reaction sequence 11:
Step 1: Carbamoyl phosphate + L-Ornithine => L-Citrulline. Carbamoyl phosphate + L-Ornithine <=> Orthophosphate + L-Citrulline (R01398, EC 2.1.3.3). Catalysed by ornithine carbamoyltransferase: argF (AABB29_09700).
Step 2: L-Citrulline + L-Aspartate => N-(L-Arginino)succinate. ATP + L-Citrulline + L-Aspartate <=> AMP + Diphosphate + N-(L-Arginino)succinate (R01954, EC 6.3.4.5). Catalysed by argininosuccinate synthase: AABB29_02935.
Step 3: N-(L-Arginino)succinate => L-Arginine + Fumarate. N-(L-Arginino)succinate <=> Fumarate + L-Arginine (R01086, EC 4.3.2.1). Catalysed by argininosuccinate lyase: argH (AABB29_05225).

Reaction sequence 12:
Step 1: L-Serine => O-Acetyl-L-serine. L-Serine + Acetyl-CoA <=> O-Acetyl-L-serine + CoA (R00586, EC 2.3.1.30). Catalysed by serine O-acetyltransferase: cysE (AABB29_15295).
Step 2: O-Acetyl-L-serine + Hydrogen sulfide => L-Cysteine. O-Acetyl-L-serine + Hydrogen sulfide <=> L-Cysteine + Acetate (R00897, EC 2.5.1.47). Catalysed by cysteine synthase: AABB29_13185.

Reaction sequence 13 (genes listed for only part of it):
Step 1: 5-Phospho-alpha-D-ribose 1-diphosphate => 1-(5-Phospho-D-ribosyl)-ATP. 1-(5-Phospho-D-ribosyl)-ATP + Diphosphate <=> ATP + 5-Phospho-alpha-D-ribose 1-diphosphate (R01071, EC 2.4.2.17). Catalysed by ATP phosphoribosyltransferase: hisG (AABB29_00040); ATP phosphoribosyltransferase regulatory subunit: AABB29_00045.
Step 2: 1-(5-Phospho-D-ribosyl)-ATP => Phosphoribosyl-AMP. 1-(5-Phospho-D-ribosyl)-ATP + H2O <=> Phosphoribosyl-AMP + Diphosphate (R04035, EC 3.6.1.31). Catalysed by phosphoribosyl-ATP pyrophosphohydrolase: AABB29_15830.
Step 3: Phosphoribosyl-AMP => 5-(5-Phospho-D-ribosylaminoformimino)-1-(5-phosphoribosyl)-imidazole-4-carboxamide. Phosphoribosyl-AMP + H2O <=> 5-(5-Phospho-D-ribosylaminoformimino)-1-(5-phosphoribosyl)-imidazole-4-carboxamide (R04037, EC 3.5.4.19). Catalysed by phosphoribosyl-AMP cyclohydrolase: hisI (AABB29_13065).
Step 4: 5-(5-Phospho-D-ribosylaminoformimino)-1-(5-phosphoribosyl)-imidazole-4-carboxamide <=> N-(5'-Phospho-D-1'-ribulosylformimino)-5-amino-1-(5''-phospho-D-ribosyl)-4-imidazolecarboxamide (R04640, EC 5.3.1.16). Catalysed by phosphoribosylformimino-5-aminoimidazole carboxamide ribotide isomerase: hisA (AABB29_15810).
Step 5: N-(5'-Phospho-D-1'-ribulosylformimino)-5-amino-1-(5''-phospho-D-ribosyl)-4-imidazolecarboxamide => D-erythro-1-(Imidazol-4-yl)glycerol 3-phosphate. N-(5'-Phospho-D-1'-ribulosylformimino)-5-amino-1-(5''-phospho-D-ribosyl)-4-imidazolecarboxamide + L-Glutamine <=> D-erythro-1-(Imidazol-4-yl)glycerol 3-phosphate + 1-(5'-Phosphoribosyl)-5-amino-4-imidazolecarboxamide + L-Glutamate (R04558, EC 4.3.2.10). Catalysed by imidazole glycerol-phosphate synthase subunit HisF: hisF (AABB29_15825); imidazole glycerol-phosphate synthase subunit HisH: hisH (AABB29_05590).
Step 6: D-erythro-1-(Imidazol-4-yl)glycerol 3-phosphate => 3-(Imidazol-4-yl)-2-oxopropyl phosphate. D-erythro-1-(Imidazol-4-yl)glycerol 3-phosphate <=> 3-(Imidazol-4-yl)-2-oxopropyl phosphate + H2O (R03457, EC 4.2.1.19). Catalysed by imidazoleglycerol-phosphate dehydratase: hisB (AABB29_05595).
Step 7: 3-(Imidazol-4-yl)-2-oxopropyl phosphate => L-Histidinol phosphate. L-Histidinol phosphate + 2-Oxoglutarate <=> 3-(Imidazol-4-yl)-2-oxopropyl phosphate + L-Glutamate (R03243, EC 2.6.1.9). Catalysed by histidinol-phosphate aminotransferase: hisC (AABB29_09660), AABB29_16655.
Step 8: L-Histidinol phosphate => L-Histidinol. Reaction R03013. No gene is listed for this step.
Step 9: L-Histidinol => L-Histidinal. L-Histidinol + NAD+ <=> L-Histidinal + NADH + H+ (R03012, EC 1.1.1.23). Catalysed by histidinol dehydrogenase: hisD (AABB29_17225).
Step 10: L-Histidinal => L-Histidine. L-Histidinal + H2O + NAD+ <=> L-Histidine + NADH + H+ (R01163, EC 1.1.1.23). Catalysed by histidinol dehydrogenase: hisD.

Reaction sequence 14 (genes listed for only part of it):
Step 1: L-Aspartate => 4-Phospho-L-aspartate. Reaction R00480 (AABB29_19215), as in step 1 of reaction sequence 2.
Step 2: 4-Phospho-L-aspartate => L-Aspartate 4-semialdehyde. Reaction R02291 (AABB29_03595, AABB29_09675), as in step 2 of reaction sequence 2.
Step 3: L-Aspartate 4-semialdehyde => L-Homoserine. L-Homoserine + NAD+ <=> L-Aspartate 4-semialdehyde + NADH + H+ (R01773, EC 1.1.1.3). Catalysed by homoserine dehydrogenase: AABB29_09175. Alternatively: L-Homoserine + NADP+ <=> L-Aspartate 4-semialdehyde + NADPH + H+ (R01775, EC 1.1.1.3). Catalysed by homoserine dehydrogenase: AABB29_09175.
Step 4: L-Homoserine => O-Succinyl-L-homoserine. Succinyl-CoA + L-Homoserine <=> CoA + O-Succinyl-L-homoserine (R01777, EC 2.3.1.46). Catalysed by homoserine O-succinyltransferase/O-acetyltransferase: metA (AABB29_13140).
Step 5: O-Succinyl-L-homoserine => L-Cystathionine. Reaction R03260. No gene is listed for this step.
Step 6: From the product of step 3: L-Homoserine => O-Phospho-L-homoserine. Reaction R01771. No gene is listed for this step.
Step 7: O-Phospho-L-homoserine => L-Cystathionine. Reaction R13363. No gene is listed for this step.
Step 8: L-Cystathionine => L-Homocysteine. L-Cystathionine + H2O <=> L-Homocysteine + Ammonia + Pyruvate (R01286, EC 4.4.1.13). Catalysed by cysteine-S-conjugate beta-lyase: AABB29_06975.
Step 9: L-Homocysteine => L-Methionine. 5-Methyltetrahydrofolate + L-Homocysteine <=> Tetrahydrofolate + L-Methionine (R00946, EC 2.1.1.13). Catalysed by 5-methyltetrahydrofolate--homocysteine methyltransferase: bmt (AABB29_13350), AABB29_13525.

Reaction sequence 15:
Step 1: Chorismate <=> Prephenate (R01715, EC 5.4.99.5). Catalysed by chorismate mutase: AABB29_18470.
Step 2: Prephenate => Phenylpyruvate. Prephenate <=> Phenylpyruvate + H2O + CO2 (R01373, EC 4.2.1.51). Catalysed by prephenate dehydratase: AABB29_16995.
Step 3: Phenylpyruvate => L-Phenylalanine. L-Phenylalanine + 2-Oxoglutarate <=> Phenylpyruvate + L-Glutamate (R00694, EC 2.6.1.1, 2.6.1.9). Catalysed by aspartate aminotransferase: AABB29_09135; aspartate aminotransferase: AABB29_05140; histidinol-phosphate aminotransferase: hisC, AABB29_16655.

Reaction sequence 16 (genes listed for only part of it):
Step 1: Pyruvate => (R)-2-Methylmalate. Reaction R07399. No gene is listed for this step.
Step 2: (R)-2-Methylmalate => 2-Methylmaleate. (R)-2-Methylmalate <=> 2-Methylmaleate + H2O (R03896, EC 4.2.1.35). Catalysed by 3-isopropylmalate/(R)-2-methylmalate dehydratase large subunit: leuC (AABB29_18600); 3-isopropylmalate/(R)-2-methylmalate dehydratase small subunit: leuD (AABB29_18595).
Step 3: 2-Methylmaleate => D-erythro-3-Methylmalate. 2-Methylmaleate + H2O <=> D-erythro-3-Methylmalate (R03898, EC 4.2.1.35). Catalysed by 3-isopropylmalate/(R)-2-methylmalate dehydratase large subunit: leuC; 3-isopropylmalate/(R)-2-methylmalate dehydratase small subunit: leuD.
Step 4: D-erythro-3-Methylmalate => 2-Oxobutanoate. 2-Oxobutanoate + CO2 + NADH + H+ <=> D-erythro-3-Methylmalate + NAD+ (R00994, EC 1.1.1.85). Catalysed by 3-isopropylmalate dehydrogenase: leuB (AABB29_18560).

Further reactions:
* N-Acetyl-L-citrulline => L-Citrulline. N-Acetyl-L-citrulline + H2O <=> Acetate + L-Citrulline (R09107, EC 3.5.1.16). Catalysed by acetylornithine deacetylase: argE.
* L-Threonine => 2-Oxobutanoate. L-Threonine <=> 2-Oxobutanoate + Ammonia (R00996, EC 4.3.1.19). Catalysed by threonine dehydratase: AABB29_15660, AABB29_16315, AABB29_18030.
* L-Methionine => S-Adenosyl-L-methionine. Orthophosphate + Diphosphate + S-Adenosyl-L-methionine <=> ATP + L-Methionine + H2O (R00177, EC 2.5.1.6). Catalysed by S-adenosylmethionine synthetase: metK (AABB29_17920).
* L-Arginine => L-Ornithine + Urea. L-Arginine + H2O <=> L-Ornithine + Urea (R00551, EC 3.5.3.1). Catalysed by arginase: rocF (AABB29_13025).
* O-Phospho-L-homoserine => L-Threonine. O-Phospho-L-homoserine + H2O <=> L-Threonine + Orthophosphate (R01466, EC 4.2.3.1). Catalysed by threonine synthase: thrC (AABB29_19270).
* D-Fructose 1,6-bisphosphate <=> D-Glyceraldehyde 3-phosphate. D-Fructose 1,6-bisphosphate <=> Glycerone phosphate + D-Glyceraldehyde 3-phosphate (R01068, EC 4.1.2.13). Catalysed by fructose-bisphosphate aldolase, class II: AABB29_08580; fructose-bisphosphate aldolase, class I: AABB29_15270.
* Prephenate => 3-(4-Hydroxyphenyl)pyruvate. Prephenate + NAD+ <=> 3-(4-Hydroxyphenyl)pyruvate + CO2 + NADH + H+ (R01728, EC 1.3.1.12). Catalysed by cyclohexadieny/prephenate dehydrogenase: AABB29_09665.
* 3-(4-Hydroxyphenyl)pyruvate => L-Tyrosine. L-Tyrosine + 2-Oxoglutarate <=> 3-(4-Hydroxyphenyl)pyruvate + L-Glutamate (R00734, EC 2.6.1.1, 2.6.1.9). Catalysed by aspartate aminotransferase: AABB29_09135; aspartate aminotransferase: AABB29_05140; histidinol-phosphate aminotransferase: hisC, AABB29_16655.
* L-Arogenate => L-Tyrosine. L-Arogenate + NAD+ <=> L-Tyrosine + CO2 + NADH + H+ (R00732, EC 1.3.1.43). Catalysed by cyclohexadieny/prephenate dehydrogenase: AABB29_09665.
* L-Arogenate => L-Phenylalanine. L-Arogenate <=> L-Phenylalanine + H2O + CO2 (R00691, EC 4.2.1.51). Catalysed by prephenate dehydratase: AABB29_16995.
* D-Ribose 5-phosphate => 5-Phospho-alpha-D-ribose 1-diphosphate. ATP + D-Ribose 5-phosphate <=> AMP + 5-Phospho-alpha-D-ribose 1-diphosphate (R01049, EC 2.7.6.1). Catalysed by ribose-phosphate pyrophosphokinase: AABB29_01375.
* Pyruvate => Oxaloacetate. ATP + Pyruvate + HCO3- <=> ADP + Orthophosphate + Oxaloacetate (R00344, EC 6.4.1.1). Catalysed by pyruvate carboxylase: AABB29_10240.
* 3-Methyl-2-oxobutanoic acid => alpha-Isopropylmalate. alpha-Isopropylmalate + CoA <=> Acetyl-CoA + 3-Methyl-2-oxobutanoic acid + H2O (R01213, EC 2.3.3.13). Catalysed by 2-isopropylmalate synthase: AABB29_00315, cimA (AABB29_11425).
* alpha-Isopropylmalate => (2R,3S)-3-Isopropylmalate. (2R,3S)-3-Isopropylmalate <=> alpha-Isopropylmalate (R10170, EC 4.2.1.33). Catalysed by 3-isopropylmalate/(R)-2-methylmalate dehydratase large subunit: leuC; 3-isopropylmalate/(R)-2-methylmalate dehydratase small subunit: leuD.
* (2R,3S)-3-Isopropylmalate => 4-Methyl-2-oxopentanoate. (2R,3S)-3-Isopropylmalate + NAD+ <=> 4-Methyl-2-oxopentanoate + CO2 + NADH + H+ (R10052, EC 1.1.1.85). Catalysed by 3-isopropylmalate dehydrogenase: leuB.
* L-Aspartate <=> Oxaloacetate. L-Aspartate + 2-Oxoglutarate <=> Oxaloacetate + L-Glutamate (R00355, EC 2.6.1.1). Catalysed by aspartate aminotransferase: AABB29_09135; aspartate aminotransferase: AABB29_05140.
* L-Glutamate => L-Glutamine. ATP + L-Glutamate + Ammonia <=> ADP + Orthophosphate + L-Glutamine (R00253, EC 6.3.1.2). Catalysed by glutamine synthetase: AABB29_01885, glnT (AABB29_04830), AABB29_10560, AABB29_14800, glnA (AABB29_15470).
* L-Glutamine => L-Glutamate. 2 L-Glutamate + NADP+ <=> L-Glutamine + 2-Oxoglutarate + NADPH + H+ (R00114, EC 1.4.1.13). Catalysed by glutamate synthase (NADPH) large chain: gltB (AABB29_04705); glutamate synthase (NADPH) small chain: AABB29_04725.
* L-Threonine <=> Glycine. L-Threonine <=> Glycine + Acetaldehyde (R00751, EC 4.1.2.48). Catalysed by threonine aldolase: AABB29_01100.
* Glycine <=> L-Serine. 5,10-Methylenetetrahydrofolate + Glycine + H2O <=> Tetrahydrofolate + L-Serine (R00945, EC 2.1.2.1). Catalysed by glycine hydroxymethyltransferase: glyA (AABB29_09800).
* L-Serine => Pyruvate. L-Serine <=> Pyruvate + Ammonia (R00220, EC 4.3.1.17, 4.3.1.19). Catalysed by L-serine dehydratase: AABB29_10675; threonine dehydratase: AABB29_15660, AABB29_16315, AABB29_18030.
* L-Ornithine => L-Proline. L-Ornithine <=> L-Proline + Ammonia (R00671, EC 4.3.1.12). Catalysed by ornithine cyclodeaminase: AABB29_13030.
* (S)-1-Pyrroline-5-carboxylate => L-Proline. L-Proline + NAD+ <=> (S)-1-Pyrroline-5-carboxylate + NADH + H+ (R01248, EC 1.5.1.2). Catalysed by pyrroline-5-carboxylate reductase: proC.
* O-Phospho-L-serine => L-Cysteine. O-Phospho-L-serine + Hydrogen sulfide <=> L-Cysteine + Orthophosphate (R07274, EC 2.5.1.47). Catalysed by cysteine synthase: AABB29_13185.
* L-Phenylalanine => L-Tyrosine. Tetrahydrobiopterin + L-Phenylalanine + Oxygen <=> Dihydrobiopterin + L-Tyrosine + H2O (R01795, EC 1.14.16.1). Catalysed by phenylalanine-4-hydroxylase: AABB29_00060.
* L-Histidinol => L-Histidine. L-Histidinol + 2 NAD+ + H2O <=> L-Histidine + 2 NADH + 2 H+ (R01158, EC 1.1.1.23). Catalysed by histidinol dehydrogenase: hisD.
* L-Leucine <=> 4-Methyl-2-oxopentanoate. L-Leucine + 2-Oxoglutarate <=> 4-Methyl-2-oxopentanoate + L-Glutamate (R01090, EC 2.6.1.42). Catalysed by branched-chain amino acid aminotransferase: AABB29_04655, AABB29_15985.

This pathway is Biosynthesis of amino acids - Yoonia phaeophyticola.
KEGG pathway yphy01230
Class: Pathway map

Modules complete in this genome:
* Valine/isoleucine biosynthesis, pyruvate => valine / 2-oxobutanoate => isoleucine (M00019)
* Serine biosynthesis, glycerate-3P => serine (M00020)
* Cysteine biosynthesis, serine => cysteine (M00021)
* Shikimate pathway, phosphoenolpyruvate + erythrose-4P => chorismate (M00022)
* Tryptophan biosynthesis, chorismate => tryptophan (M00023)
* Ornithine biosynthesis, glutamate => ornithine (M00028)
* Citrate cycle, first carbon oxidation, oxaloacetate => 2-oxoglutarate (M00010)
* Glycolysis, core module involving three-carbon compounds (M00002)
* PRPP biosynthesis, ribose-5P => PRPP (M00005)
* Pentose phosphate pathway, non-oxidative phase, fructose-6P => ribose-5P (M00007)
* Proline biosynthesis, glutamate => proline (M00015)
* Lysine biosynthesis, succinyl-DAP pathway, aspartate => lysine (M00016)
* Isoleucine biosynthesis, threonine => 2-oxobutanoate => isoleucine (M00570)
* Leucine biosynthesis, 2-oxoisovalerate => 2-oxoisocaproate (M00432)
* Arginine biosynthesis, ornithine => arginine (M00844)
